A KEGG organism pathway
Organism: Clostridium beijerinckii ATCC 35702 (Prokaryotes > Bacteria > Clostridia > Clostridium)
Projected from a reference pathway through KEGG orthologs, so not all of it need apply to this organism.

## Reaction sequence 1
1) IMP => Xanthosine 5'-phosphate. IMP + NAD+ + H2O <=> Xanthosine 5'-phosphate + NADH + H+ (R01130, EC 1.1.1.205). Catalysed by IMP dehydrogenase: Cbs_0331, Cbs_2114.
2) Xanthosine 5'-phosphate => GMP. ATP + Xanthosine 5'-phosphate + Ammonia <=> AMP + Diphosphate + GMP (R01230, EC 6.3.5.2). Catalysed by GMP synthase (glutamine-hydrolysing): guaA (Cbs_0332). Alternatively: ATP + Xanthosine 5'-phosphate + L-Glutamine + H2O <=> AMP + Diphosphate + GMP + L-Glutamate (R01231, EC 6.3.5.2). Catalysed by GMP synthase (glutamine-hydrolysing): guaA.
3) GMP <=> GDP. ATP + GMP <=> ADP + GDP (R00332, EC 2.7.4.8). Catalysed by guanylate kinase: gmk (Cbs_1141).
4) GDP <=> GTP. ATP + GDP <=> ADP + GTP (R00330, EC 2.7.4.6). Catalysed by nucleoside-diphosphate kinase: Cbs_4232.

## Reaction sequence 2
1) IMP => N6-(1,2-Dicarboxyethyl)-AMP. GTP + IMP + L-Aspartate <=> GDP + Orthophosphate + N6-(1,2-Dicarboxyethyl)-AMP (R01135, EC 6.3.4.4). Catalysed by adenylosuccinate synthase: Cbs_2082, Cbs_5074.
2) N6-(1,2-Dicarboxyethyl)-AMP => AMP. N6-(1,2-Dicarboxyethyl)-AMP <=> Fumarate + AMP (R01083, EC 4.3.2.2). Catalysed by adenylosuccinate lyase: Cbs_1221.
3) AMP <=> ADP. ATP + AMP <=> 2 ADP (R00127, EC 2.7.4.3). Catalysed by adenylate kinase: adk (Cbs_0172).
4) ADP <=> ATP. ATP + NDP <=> ADP + Nucleoside triphosphate (R00331, EC 2.7.4.6). Catalysed by nucleoside-diphosphate kinase: Cbs_4232.

## Reaction sequence 3
1) ADP => dADP. dADP + Thioredoxin disulfide + H2O <=> Thioredoxin + ADP (R02017, EC 1.17.4.1). Catalysed by ribonucleoside-diphosphate reductase alpha chain: Cbs_0194; ribonucleoside-diphosphate reductase beta chain: nrdF (Cbs_0195).
2) dADP <=> dATP. ATP + dADP <=> ADP + dATP (R01137, EC 2.7.4.6). Catalysed by nucleoside-diphosphate kinase: Cbs_4232.
3) New starting compound: GDP => dGDP. dGDP + Thioredoxin disulfide + H2O <=> GDP + Thioredoxin (R02019, EC 1.17.4.1). Catalysed by ribonucleoside-diphosphate reductase alpha chain: Cbs_0194; ribonucleoside-diphosphate reductase beta chain: nrdF.
4) dGDP <=> dGTP. ATP + dGDP <=> ADP + dGTP (R01857, EC 2.7.4.6). Catalysed by nucleoside-diphosphate kinase: Cbs_4232.
5) New starting compound: CDP => dCDP. dCDP + Thioredoxin disulfide + H2O <=> Thioredoxin + CDP (R02024, EC 1.17.4.1). Catalysed by ribonucleoside-diphosphate reductase alpha chain: Cbs_0194; ribonucleoside-diphosphate reductase beta chain: nrdF.
6) dCDP => dCTP. ATP + dCDP <=> ADP + dCTP (R02326, EC 2.7.4.6). Catalysed by nucleoside-diphosphate kinase: Cbs_4232.
7) New starting compound: UDP => dUDP. dUDP + Thioredoxin disulfide + H2O <=> Thioredoxin + UDP (R02018, EC 1.17.4.1). Catalysed by ribonucleoside-diphosphate reductase alpha chain: Cbs_0194; ribonucleoside-diphosphate reductase beta chain: nrdF.
8) dUDP => dUTP. ATP + dUDP <=> ADP + dUTP (R02331, EC 2.7.4.6). Catalysed by nucleoside-diphosphate kinase: Cbs_4232.

## Reaction sequence 4 (genes listed for only part of it)
1) 5-Phospho-alpha-D-ribose 1-diphosphate + L-Glutamine => 5-Phosphoribosylamine. 5-Phosphoribosylamine + Diphosphate + L-Glutamate <=> L-Glutamine + 5-Phospho-alpha-D-ribose 1-diphosphate + H2O (R01072, EC 2.4.2.14). Catalysed by amidophosphoribosyltransferase: Cbs_1056.
2) 5-Phosphoribosylamine => 5'-Phosphoribosylglycinamide. ATP + 5-Phosphoribosylamine + Glycine <=> ADP + Orthophosphate + 5'-Phosphoribosylglycinamide (R04144, EC 6.3.4.13). Catalysed by phosphoribosylamine---glycine ligase: Cbs_1060.
3) 5'-Phosphoribosylglycinamide => 5'-Phosphoribosyl-N-formylglycinamide. 10-Formyltetrahydrofolate + 5'-Phosphoribosylglycinamide <=> Tetrahydrofolate + 5'-Phosphoribosyl-N-formylglycinamide (R04325, EC 2.1.2.2). Catalysed by phosphoribosylglycinamide formyltransferase 1: Cbs_1058.
4) 5'-Phosphoribosyl-N-formylglycinamide => 2-(Formamido)-N1-(5'-phosphoribosyl)acetamidine. ATP + 5'-Phosphoribosyl-N-formylglycinamide + L-Glutamine + H2O <=> ADP + Orthophosphate + 2-(Formamido)-N1-(5'-phosphoribosyl)acetamidine + L-Glutamate (R04463, EC 6.3.5.3). Catalysed by phosphoribosylformylglycinamidine synthase: Cbs_1053.
5) 2-(Formamido)-N1-(5'-phosphoribosyl)acetamidine => Aminoimidazole ribotide. ATP + 2-(Formamido)-N1-(5'-phosphoribosyl)acetamidine <=> ADP + Orthophosphate + Aminoimidazole ribotide (R04208, EC 6.3.3.1). Catalysed by phosphoribosylformylglycinamidine cyclo-ligase: Cbs_1057.
6) Aminoimidazole ribotide => 5-Carboxyamino-1-(5-phospho-D-ribosyl)imidazole. Reaction R07404. No gene is listed for this step.
7) 5-Carboxyamino-1-(5-phospho-D-ribosyl)imidazole <=> 1-(5-Phospho-D-ribosyl)-5-amino-4-imidazolecarboxylate (R07405, EC 5.4.99.18). Catalysed by 5-(carboxyamino)imidazole ribonucleotide mutase: Cbs_1054.
8) 1-(5-Phospho-D-ribosyl)-5-amino-4-imidazolecarboxylate <=> 1-(5'-Phosphoribosyl)-5-amino-4-(N-succinocarboxamide)-imidazole. ATP + 1-(5-Phospho-D-ribosyl)-5-amino-4-imidazolecarboxylate + L-Aspartate <=> ADP + Orthophosphate + 1-(5'-Phosphoribosyl)-5-amino-4-(N-succinocarboxamide)-imidazole (R04591, EC 6.3.2.6). Catalysed by phosphoribosylaminoimidazole-succinocarboxamide synthase: Cbs_1055.
9) 1-(5'-Phosphoribosyl)-5-amino-4-(N-succinocarboxamide)-imidazole <=> 1-(5'-Phosphoribosyl)-5-amino-4-imidazolecarboxamide. 1-(5'-Phosphoribosyl)-5-amino-4-(N-succinocarboxamide)-imidazole <=> Fumarate + 1-(5'-Phosphoribosyl)-5-amino-4-imidazolecarboxamide (R04559, EC 4.3.2.2). Catalysed by adenylosuccinate lyase: Cbs_1221.
10) 1-(5'-Phosphoribosyl)-5-amino-4-imidazolecarboxamide => 1-(5'-Phosphoribosyl)-5-formamido-4-imidazolecarboxamide. 10-Formyltetrahydrofolate + 1-(5'-Phosphoribosyl)-5-amino-4-imidazolecarboxamide <=> Tetrahydrofolate + 1-(5'-Phosphoribosyl)-5-formamido-4-imidazolecarboxamide (R04560, EC 2.1.2.3). Catalysed by phosphoribosylaminoimidazolecarboxamide formyltransferase / IMP cyclohydrolase: purH (Cbs_1059), Cbs_3561.
11) 1-(5'-Phosphoribosyl)-5-formamido-4-imidazolecarboxamide <=> IMP. IMP + H2O <=> 1-(5'-Phosphoribosyl)-5-formamido-4-imidazolecarboxamide (R01127, EC 3.5.4.10). Catalysed by phosphoribosylaminoimidazolecarboxamide formyltransferase / IMP cyclohydrolase: purH, Cbs_3561.

## Reaction sequence 5 (genes listed for only part of it)
1) AMP => IMP. Reaction R00181. No gene is listed for this step.
2) IMP => Inosine. IMP + H2O <=> Inosine + Orthophosphate (R01126, EC 3.1.3.5). Catalysed by 5'/3'-nucleotidase: Cbs_1007; 2',3'-cyclic-nucleotide 2'-phosphodiesterase / 3'-nucleotidase / 5'-nucleotidase: Cbs_0635.
3) From the substrate of step 1: AMP => Adenosine. AMP + H2O <=> Adenosine + Orthophosphate (R00183, EC 3.1.3.5). Catalysed by 5'/3'-nucleotidase: Cbs_1007; 2',3'-cyclic-nucleotide 2'-phosphodiesterase / 3'-nucleotidase / 5'-nucleotidase: Cbs_0635.
4) Adenosine => Inosine. Adenosine + H2O <=> Inosine + Ammonia (R01560, EC 3.5.4.4). Catalysed by purine-nucleoside/S-methyl-5'-thioadenosine phosphorylase / adenosine deaminase: Cbs_1124.
5) Inosine <=> Hypoxanthine. Inosine + Orthophosphate <=> Hypoxanthine + alpha-D-Ribose 1-phosphate (R01863, EC 2.4.2.1). Catalysed by purine-nucleoside phosphorylase: deoD1 (Cbs_3125), deoD2 (Cbs_4142); purine-nucleoside/S-methyl-5'-thioadenosine phosphorylase / adenosine deaminase: Cbs_1124; purine/pyrimidine-nucleoside phosphorylase: Cbs_1793.
6) Hypoxanthine => Xanthine. Hypoxanthine + NAD+ + H2O <=> Xanthine + NADH + H+ (R01768, EC 1.17.1.4). Catalysed by xanthine dehydrogenase FAD-binding subunit: Cbs_1986.
7) Xanthine => Urate. Xanthine + NAD+ + H2O <=> Urate + NADH + H+ (R02103, EC 1.17.1.4). Catalysed by xanthine dehydrogenase FAD-binding subunit: Cbs_1986.

## Reaction sequence 6
1) GMP => Guanosine. GMP + H2O <=> Guanosine + Orthophosphate (R01227, EC 3.1.3.5). Catalysed by 5'/3'-nucleotidase: Cbs_1007; 2',3'-cyclic-nucleotide 2'-phosphodiesterase / 3'-nucleotidase / 5'-nucleotidase: Cbs_0635.
2) Guanosine <=> Guanine. Guanosine + Orthophosphate <=> Guanine + alpha-D-Ribose 1-phosphate (R02147, EC 2.4.2.1). Catalysed by purine-nucleoside phosphorylase: deoD1, deoD2; purine-nucleoside/S-methyl-5'-thioadenosine phosphorylase / adenosine deaminase: Cbs_1124; purine/pyrimidine-nucleoside phosphorylase: Cbs_1793.
3) Guanine => Xanthine. Guanine + H2O <=> Xanthine + Ammonia (R01676, EC 3.5.4.3). Catalysed by guanine deaminase: Cbs_1972.
4) Xanthine => Urate. Reaction R02103 (Cbs_1986), as in step 7 of reaction sequence 5.

## Further reactions
D-Ribose 5-phosphate => 5-Phospho-alpha-D-ribose 1-diphosphate. ATP + D-Ribose 5-phosphate <=> AMP + 5-Phospho-alpha-D-ribose 1-diphosphate (R01049, EC 2.7.6.1). Catalysed by ribose-phosphate pyrophosphokinase: Cbs_0082, Cbs_2076, Cbs_2432.
1-(5'-Phosphoribosyl)-5-amino-4-imidazolecarboxamide <=> 5-Amino-4-imidazolecarboxyamide. 1-(5'-Phosphoribosyl)-5-amino-4-imidazolecarboxamide + Diphosphate <=> 5-Amino-4-imidazolecarboxyamide + 5-Phospho-alpha-D-ribose 1-diphosphate (R04378, EC 2.4.2.7). Catalysed by adenine phosphoribosyltransferase: Cbs_1539.
Adenine => Hypoxanthine. Adenine + H2O <=> Hypoxanthine + Ammonia (R01244, EC 3.5.4.2). Catalysed by adenine deaminase: Cbs_1277, Cbs_1975.
Hypoxanthine => IMP. IMP + Diphosphate <=> Hypoxanthine + 5-Phospho-alpha-D-ribose 1-diphosphate (R01132, EC 2.4.2.8). Catalysed by hypoxanthine phosphoribosyltransferase: Cbs_0099, Cbs_4228.
Adenine <=> Deoxyadenosine. Deoxyadenosine + Orthophosphate <=> Adenine + 2-Deoxy-D-ribose 1-phosphate (R02557, EC 2.4.2.1). Catalysed by purine-nucleoside phosphorylase: deoD1, deoD2.
dAMP <=> dADP. ATP + dAMP <=> ADP + dADP (R01547, EC 2.7.4.3). Catalysed by adenylate kinase: adk.
dAMP <=> Deoxyadenosine. dAMP + H2O <=> Deoxyadenosine + Orthophosphate (R02088, EC 3.1.3.5). Catalysed by 5'/3'-nucleotidase: Cbs_1007; 2',3'-cyclic-nucleotide 2'-phosphodiesterase / 3'-nucleotidase / 5'-nucleotidase: Cbs_0635.
Deoxyinosine <=> Hypoxanthine. Deoxyinosine + Orthophosphate <=> Hypoxanthine + 2-Deoxy-D-ribose 1-phosphate (R02748, EC 2.4.2.1). Catalysed by purine-nucleoside phosphorylase: deoD1, deoD2.
AMP <=> Adenine. AMP + Diphosphate <=> Adenine + 5-Phospho-alpha-D-ribose 1-diphosphate (R00190, EC 2.4.2.7). Catalysed by adenine phosphoribosyltransferase: Cbs_1539.
Adenosine <=> Adenine. Adenosine + Orthophosphate <=> Adenine + alpha-D-Ribose 1-phosphate (R01561, EC 2.4.2.1). Catalysed by purine-nucleoside phosphorylase: deoD1, deoD2; purine-nucleoside/S-methyl-5'-thioadenosine phosphorylase / adenosine deaminase: Cbs_1124; purine/pyrimidine-nucleoside phosphorylase: Cbs_1793.
Xanthine => Xanthosine 5'-phosphate. Xanthosine 5'-phosphate + Diphosphate <=> Xanthine + 5-Phospho-alpha-D-ribose 1-diphosphate (R02142, EC 2.4.2.22, 2.4.2.8). Catalysed by hypoxanthine phosphoribosyltransferase: Cbs_0099, Cbs_4228; xanthine phosphoribosyltransferase: Cbs_2427.
Xanthosine 5'-phosphate => Xanthosine. Xanthosine 5'-phosphate + H2O <=> Xanthosine + Orthophosphate (R02719, EC 3.1.3.5). Catalysed by 5'/3'-nucleotidase: Cbs_1007; 2',3'-cyclic-nucleotide 2'-phosphodiesterase / 3'-nucleotidase / 5'-nucleotidase: Cbs_0635.
Xanthosine <=> Xanthine. Xanthosine + Orthophosphate <=> Xanthine + alpha-D-Ribose 1-phosphate (R02297, EC 2.4.2.1). Catalysed by purine-nucleoside phosphorylase: deoD1, deoD2; purine/pyrimidine-nucleoside phosphorylase: Cbs_1793.
Carbamoyl phosphate => HCO3- + Ammonia. ATP + Ammonia + HCO3- <=> ADP + Carbamoyl phosphate + H2O (R00150, EC 2.7.2.2). Catalysed by carbamate kinase: Cbs_1969.
ADP => P1,P4-Bis(5'-adenosyl)tetraphosphate. ADP + ATP <=> Orthophosphate + P1,P4-Bis(5'-adenosyl)tetraphosphate (R00126, EC 2.7.7.53). Catalysed by ATP adenylyltransferase: Cbs_1834, Cbs_4080.
ATP => 3',5'-Cyclic AMP. ATP <=> 3',5'-Cyclic AMP + Diphosphate (R00089, EC 4.6.1.1). Catalysed by adenylate cyclase, class 2: Cbs_4540.
ATP => dATP. ATP + Formate <=> dATP + CO2 + H2O (R11634, EC 1.1.98.6). Catalysed by ribonucleoside-triphosphate reductase (formate): Cbs_0068.
Guanine => GMP. GMP + Diphosphate <=> Guanine + 5-Phospho-alpha-D-ribose 1-diphosphate (R01229, EC 2.4.2.22, 2.4.2.8). Catalysed by hypoxanthine phosphoribosyltransferase: Cbs_0099, Cbs_4228; xanthine phosphoribosyltransferase: Cbs_2427.
dGTP => dGMP. dGTP + H2O <=> dGMP + Diphosphate (R01855, EC 3.6.1.-). Catalysed by XTP/dITP diphosphohydrolase: Cbs_0356.
dGMP <=> Deoxyguanosine. dGMP + H2O <=> Deoxyguanosine + Orthophosphate (R01968, EC 3.1.3.5). Catalysed by 5'/3'-nucleotidase: Cbs_1007; 2',3'-cyclic-nucleotide 2'-phosphodiesterase / 3'-nucleotidase / 5'-nucleotidase: Cbs_0635.
dGMP <=> dGDP. ATP + dGMP <=> ADP + dGDP (R02090, EC 2.7.4.8). Catalysed by guanylate kinase: gmk.
N6-Succino-2-amino-2'-deoxyadenylate => dZMP. N6-Succino-2-amino-2'-deoxyadenylate <=> dZMP + Fumarate (R12851, EC 4.3.2.2). Catalysed by adenylosuccinate lyase: Cbs_1221.
dZMP => dZDP. dZMP + ATP <=> dZDP + ADP (R12852, EC 2.7.4.8). Catalysed by guanylate kinase: gmk.
dZDP => dZTP. dZDP + ATP <=> dZTP + ADP (R12853, EC 2.7.4.6). Catalysed by nucleoside-diphosphate kinase: Cbs_4232.
Deoxyguanosine <=> Guanine. Deoxyguanosine + Orthophosphate <=> Guanine + 2-Deoxy-D-ribose 1-phosphate (R01969, EC 2.4.2.1). Catalysed by purine-nucleoside phosphorylase: deoD1, deoD2.
dGTP => Deoxyguanosine. dGTP + H2O <=> Deoxyguanosine + Triphosphate (R01856, EC 3.1.5.1). Catalysed by dGTPase: Cbs_0851.
GTP => Guanosine 3'-diphosphate 5'-triphosphate. ATP + GTP <=> AMP + Guanosine 3'-diphosphate 5'-triphosphate (R00429, EC 2.7.6.5). Catalysed by GTP diphosphokinase / guanosine-3',5'-bis(diphosphate) 3'-diphosphatase: Cbs_1540; GTP pyrophosphokinase: Cbs_2333, Cbs_4602.
Guanosine 3'-diphosphate 5'-triphosphate <=> Guanosine 3',5'-bis(diphosphate). Guanosine 3'-diphosphate 5'-triphosphate + H2O <=> Guanosine 3',5'-bis(diphosphate) + Orthophosphate (R03409, EC 3.6.1.11, 3.6.1.40). Catalysed by exopolyphosphatase / guanosine-5'-triphosphate,3'-diphosphate pyrophosphatase: Cbs_2418.
Guanosine 3',5'-bis(diphosphate) <=> GDP. Guanosine 3',5'-bis(diphosphate) + H2O <=> GDP + Diphosphate (R00336, EC 3.1.7.2). Catalysed by GTP diphosphokinase / guanosine-3',5'-bis(diphosphate) 3'-diphosphatase: Cbs_1540.
GTP => 3',5'-Cyclic GMP. GTP <=> 3',5'-Cyclic GMP + Diphosphate (R00434, EC 4.6.1.1). Catalysed by adenylate cyclase, class 2: Cbs_4540.
GTP => dGTP. GTP + Formate <=> dGTP + CO2 + H2O (R11633, EC 1.1.98.6). Catalysed by ribonucleoside-triphosphate reductase (formate): Cbs_0068.
IDP <=> ITP. ATP + IDP <=> ADP + ITP (R00722, EC 2.7.4.6). Catalysed by nucleoside-diphosphate kinase: Cbs_4232.
ITP => IMP. ITP + H2O <=> IMP + Diphosphate (R00720, EC 3.6.1.66). Catalysed by XTP/dITP diphosphohydrolase: Cbs_0356.
ADP-ribose => D-Ribose 5-phosphate. ADP-ribose + H2O <=> AMP + D-Ribose 5-phosphate (R01054, EC 3.6.1.13, 3.6.1.-). Catalysed by ADP-ribose diphosphatase: Cbs_2546.
alpha-D-Ribose 1-phosphate <=> D-Ribose 5-phosphate (R01057, EC 5.4.2.2, 5.4.2.7). Catalysed by phosphoglucomutase: Cbs_0983; phosphopentomutase: Cbs_3127.
XTP => Xanthosine 5'-phosphate. XTP + H2O <=> Xanthosine 5'-phosphate + Diphosphate (R02720, EC 3.6.1.66). Catalysed by XTP/dITP diphosphohydrolase: Cbs_0356.
dIDP <=> dITP. ATP + dIDP <=> ADP + dITP (R03530, EC 2.7.4.6). Catalysed by nucleoside-diphosphate kinase: Cbs_4232.
dITP => 2'-Deoxyinosine 5'-phosphate. dITP + H2O <=> 2'-Deoxyinosine 5'-phosphate + Diphosphate (R03531, EC 3.6.1.66). Catalysed by XTP/dITP diphosphohydrolase: Cbs_0356.
2',3'-Cyclic AMP => 3'-AMP. 2',3'-Cyclic AMP + H2O <=> 3'-AMP (R03537, EC 3.1.4.16). Catalysed by 2',3'-cyclic-nucleotide 2'-phosphodiesterase / 3'-nucleotidase / 5'-nucleotidase: Cbs_0635.
3'-AMP => Adenosine. 3'-AMP + H2O <=> Adenosine + Orthophosphate (R01562, EC 3.1.3.6). Catalysed by 5'/3'-nucleotidase: Cbs_1007; 2',3'-cyclic-nucleotide 2'-phosphodiesterase / 3'-nucleotidase / 5'-nucleotidase: Cbs_0635.
2',3'-Cyclic GMP => Guanosine 3'-phosphate. 2',3'-Cyclic GMP + H2O <=> Guanosine 3'-phosphate (R05135, EC 3.1.4.16). Catalysed by 2',3'-cyclic-nucleotide 2'-phosphodiesterase / 3'-nucleotidase / 5'-nucleotidase: Cbs_0635.
Guanosine 3'-phosphate => Guanosine. Guanosine 3'-phosphate + H2O <=> Guanosine + Orthophosphate (R02148, EC 3.1.3.6). Catalysed by 5'/3'-nucleotidase: Cbs_1007; 2',3'-cyclic-nucleotide 2'-phosphodiesterase / 3'-nucleotidase / 5'-nucleotidase: Cbs_0635.
Sulfate => Adenylyl sulfate. ATP + Sulfate <=> Diphosphate + Adenylyl sulfate (R00529, EC 2.7.7.4). Catalysed by sulfate adenylyltransferase subunit 1: Cbs_4186; sulfate adenylyltransferase subunit 2: Cbs_4187.
Adenylyl sulfate => P1,P4-Bis(5'-adenosyl)tetraphosphate. Adenylyl sulfate + ATP <=> Sulfate + P1,P4-Bis(5'-adenosyl)tetraphosphate (R01618, EC 2.7.7.53). Catalysed by ATP adenylyltransferase: Cbs_1834, Cbs_4080.

Name of this pathway: Purine metabolism - Clostridium beijerinckii ATCC 35702
KEGG pathway cbz00230
Class: Metabolism > Nucleotide metabolism

## Modules complete in this genome
Adenine ribonucleotide biosynthesis, IMP => ADP,ATP (M00049)
Guanine ribonucleotide biosynthesis, IMP => GDP,GTP (M00050)
Deoxyribonucleotide biosynthesis, ADP/GDP/CDP/UDP => dATP/dGTP/dCTP/dUTP (M00053)
PRPP biosynthesis, ribose-5P => PRPP (M00005)
